EMBL GEMs Streptomyces alni CGMCC 4 3510: Phosphate and sulfur
Organism: Streptomyces alni CGMCC 4 3510
8 reactions and 1 gene.
The model file names no subsystems; reactions are grouped by the subsystem or pathway that their identifiers have in BiGG, VMH, KEGG or MetaCyc, so a group may be only a fragment of its pathway.

1. FMN dependent monooxygenase  ethanesulfonate
   O2 + Ethanesulfonate + Flavin mononucleotide reduced => Acetaldehyde + FMN + H+ + H2O + Sulfite  (cytosol)
   Genes: WP_093716332.1

2. Sulfite reductase  NADPH2, EC 1.8.1.2
   4 H+ + 3 NADPH + Sulfite => 3 H2O + Hydrogen sulfide + 3 NADP+  (cytosol)

3. FmnRD dependent monooxygenase  methanesulfonate
   Methanesulfonate + O2 + Flavin mononucleotide reduced => Formaldehyde + FMN + H+ + H2O + Sulfite  (cytosol)
   Genes: WP_093716332.1

4. FMN dependent monooxygenase  butanesulfonate
   O2 + Butanesulfonate + Flavin mononucleotide reduced => Butanal + FMN + H+ + H2O + Sulfite  (cytosol)
   Genes: WP_093716332.1

5. FMN dependent monooxygenase  hexanesulfonate
   O2 + Flavin mononucleotide reduced + Hexanesulfonate => FMN + H+ + H2O + Sulfite + Hexanal  (cytosol)
   Genes: WP_093716332.1

6. FMN dependent monooxygenase  taurine
   O2 + Taurine + Flavin mononucleotide reduced => FMN + H+ + H2O + Sulfite + Aminoacetaldehyde  (cytosol)
   Genes: WP_093716332.1

7. FMN dependent monooxygenase  sulfoacetate
   O2 + Flavin mononucleotide reduced + Sulfoacetate => FMN + Glyoxylate + H+ + H2O + Sulfite  (cytosol)
   Genes: WP_093716332.1

8. FMN dependent monooxygenase  isethionate
   O2 + Flavin mononucleotide reduced + Isethionate => FMN + Glycolaldehyde + H+ + H2O + Sulfite  (cytosol)
   Genes: WP_093716332.1